One subsystem of AGORA2 Aeromonas hydrophila ML09 119, a genome-scale metabolic model of Aeromonas hydrophila ML09 119, version 2.01: 17 reactions and 20 genes.

1. Amylomaltase (maltotriose), EC 2.4.1.25
   Maltose + maltotriose → D-glucose + Maltotetraose  (cytosol)
   Genes: AHML_RS19170

2. beta-glucosidase (methyl-alpha-D-glucoside), EC 3.2.1.21
   Water + alpha-Methyl-D-glucoside ⇌ D-glucose + methanol  (cytosol)
   Genes: AHML_RS14265 or WP_016350867.1 or AHML_RS12560

3. beta-glucosidase, EC 3.2.1.21
   Water + beta-Methylglucoside ⇌ D-glucose + methanol  (cytosol)
   Genes: AHML_RS14265 or WP_016350867.1 or AHML_RS12560

4. Sucrose:sucrose 1F-beta-D-fructosyltransferase
   2 Sucrose ⇌ 1F-beta-D-Fructosylsucrose + D-glucose  (cytosol)
   Genes: WP_016352360.1 or AHML_RS22150

5. Amylomaltase (maltotetraose), EC 2.4.1.25
   Maltose + Maltotetraose → D-glucose + maltopentaose  (cytosol)
   Genes: AHML_RS19170

6. Amylomaltase (maltopentaose), EC 2.4.1.25
   Maltose + maltopentaose → D-glucose + Maltohexaose  (cytosol)
   Genes: AHML_RS19170

7. Amylomaltase (maltohexaose), EC 2.4.1.25
   Maltose + Maltohexaose → D-glucose + maltoheptaose  (cytosol)
   Genes: AHML_RS19170

8. 1,4-beta-D-Glucan glucohydrolase, EC 3.2.1.21
   cellobiose + Water → 2 D-glucose  (cytosol)
   Genes: AHML_RS12560 or WP_016350867.1 or AHML_RS14265

9. beta-glucoside kinase, cellobiose kinase
   ATP + cellobiose → 6-Phospho-beta-D-glucosyl-(1,4)-D-glucose + ADP + proton  (cytosol)
   Genes: AHML_RS13775

10. beta-fructofuranosidase, EC 3.2.1.26
   Water + Sucrose 6-phosphate → D-Fructose + D-Glucose 6-phosphate  (cytosol)

11. glycogen synthase (ADPGlc), EC 2.4.1.21
   ADP alpha-D-glucoside(2-) → ADP + Glycogen + proton  (cytosol)
   Genes: AHML_RS20290

12. glycogen phosphorylase
   Glycogen + hydrogenphosphate → D-Glucose 1-phosphate  (cytosol)
   Genes: AHML_RS10830

13. 3 phospho D glyceroyl phosphate alpha D glucose 1 phosphate 6 phosphotransferase
   3-Phospho-D-glyceroyl phosphate + D-Glucose 1-phosphate ⇌ 3-Phospho-D-glycerate + Alpha-D-Glucose 1,6-bisphosphate  (cytosol)
   Genes: AHML_RS11055

14. Alpha-Glucosidase, EC 3.2.1.20
   Water + Maltose → 2 D-glucose  (cytosol)
   Genes: WP_016351576.1 or (WP_016352341.1 or AHML_RS22030)

15. maltose-6-phosphate hydrolase, EC 3.2.1.122
   Water + Maltose 6-phosphate → D-Glucose 6-phosphate + D-glucose  (cytosol)
   Genes: WP_016348968.1 or AHML_RS00635

16. maltose O-acetyltransferase, EC 2.3.1.79
   Acetyl-CoA + Maltose ⇌ Acetyl-maltose + Coenzyme A  (cytosol)
   Genes: WP_016349367.1 or WP_016352134.1 or AHML_RS03120

17. trehalose-6-phosphate hydrolase, EC 3.2.1.93
   Water + alpha,alpha-Trehalose 6-phosphate → D-Glucose 6-phosphate + D-glucose  (cytosol)
   Genes: AHML_RS20385 or AHML_RS17005

Subsystem: Starch and sucrose metabolism